Cardiolipin Biosynthesis CL(14:0/22:6(4Z,7Z,10Z,13Z,16Z,19Z)/18:1(9Z)/18:0) (SMP0221391)

Organism: Homo sapiens
Category: Metabolite Pathway / Metabolic

Description:
Cardiolipin (CL) is an important component of the inner mitochondrial membrane where it constitutes about 20% of the total lipid composition. It is essential for the optimal function of numerous enzymes that are involved in mitochondrial energy metabolism (Wikipedia). Cardiolipin biosynthesis occurs mainly in the mitochondria, but there also exists an alternative synthesis route for CDP-diacylglycerol that takes place in the endoplasmic reticulum. This second route may supplement this pathway. All membrane-localized enzymes are coloured dark green in the image. First, dihydroxyacetone phosphate (or glycerone phosphate) from glycolysis is used by the cytosolic enzyme glycerol-3-phosphate dehydrogenase [NAD(+)] to synthesize sn-glycerol 3-phosphate. Second, the mitochondrial outer membrane enzyme glycerol-3-phosphate acyltransferase esterifies an acyl-group to the sn-1 position of sn-glycerol 3-phosphate to form 1-acyl-sn-glycerol 3-phosphate (lysophosphatidic acid or LPA). Third, the enzyme 1-acyl-sn-glycerol-3-phosphate acyltransferase converts LPA into phosphatidic acid (PA or 1,2-diacyl-sn-glycerol 3-phosphate) by esterifying an acyl-group to the sn-2 position of the glycerol backbone. PA is then transferred to the inner mitochondrial membrane to continue cardiolipin synthesis. Fourth, magnesium-dependent phosphatidate cytidylyltransferase catalyzes the conversion of PA into CDP-diacylglycerol. Fifth, CDP-diacylglycerol--glycerol-3-phosphate 3-phosphatidyltransferase synthesizes phosphatidylglycerophosphate (PGP). Sixth, phosphatidylglycerophosphatase and protein-tyrosine phosphatase dephosphorylates PGP to form phosphatidylglycerol (PG). Last, cardiolipin synthase catalyzes the synthesis of cardiolipin by transferring a phosphatidyl group from a second CDP-diacylglycerol to PG. It requires a divalent metal cation cofactor.

Reactions among these elements:
1. Dihydroxyacetone phosphate + NADH => Glycerol 3-phosphate + NAD; catalysed by Glycerol-3-phosphate dehydrogenase [NAD(+)], cytoplasmic (GPD1)
2. CDP-DG(14:0/18:1(9Z)) + Glycerol 3-phosphate => PGP(14:0/18:1(9Z)) + Cytidine monophosphate; catalysed by CDP-diacylglycerol--glycerol-3-phosphate 3-phosphatidyltransferase, mitochondrial
3. Tetradecanoyl-CoA  + Glycerol 3-phosphate => Coenzyme A + LysoPA(14:0/0:0); catalysed by Glycerol-3-phosphate acyltransferase (GPAM), glycerol-3-phosphate acyltransferase
4. LysoPA(14:0/0:0) + Oleoyl-CoA => Coenzyme A + PA(14:0/18:1(9Z)); catalysed by 1-Acyl-sn-glycerol-3-phosphate acyltransferase epsilon

Proteins:
Glycerol-3-phosphate dehydrogenase [NAD(+)], cytoplasmic (GPD1, P21695); 1-Acyl-sn-glycerol-3-phosphate acyltransferase epsilon (AGPAT5, Q9NUQ2); Phosphatidate cytidylyltransferase 2 (CDS2, O95674); CDP-diacylglycerol--glycerol-3-phosphate 3-phosphatidyltransferase, mitochondrial (PGS1, Q32NB8); Phosphatidylglycerophosphatase and protein-tyrosine phosphatase 1 (PTPMT1, Q8WUK0); Cardiolipin synthase (CRLS1, Q9UJA2); Glycerol-3-phosphate acyltransferase

Genes in the diagram:
GPAM

Metabolites:
CDP-DG(14:0/18:1(9Z)); Coenzyme A; Cytidine monophosphate; Cytidine triphosphate; Dihydroxyacetone phosphate; Glycerol 3-phosphate; Hydrogen Ion; LysoPA(14:0/0:0); NAD; NADH; Oleoyl-CoA; PA(14:0/18:1(9Z)); PG(16:0/16:0); PGP(14:0/18:1(9Z)); Phosphate; Pyrophosphate; Tetradecanoyl-CoA ; Water

References:
PMID 16678169, PMID 21173190, PMID 22409430, PMID 18238778, PMID 24549054, PMID 7772607, PMID 14702039, PMID 17974005